One subsystem of AGORA2 Salmonella enterica subsp enterica serovar Hadar str 2011K 0112, a genome-scale metabolic model of Salmonella enterica subsp enterica serovar Hadar str 2011K 0112, version 2.01: 13 reactions and 24 genes.

1. Alanyl Aminopeptidase (Cys-Gly), EC 3.4.11.1, 3.4.11.2, 3.4.11.23, 3.4.13.-, 3.4.13.18
   L-cysteinylglycine + Water => L-cysteine + Glycine  (cytosol)
   Genes: (WP_001018214.1 or B388_RS0100135) or B388_RS0101900 or B388_RS0109680 or B388_RS0103445 or B388_RS0112015 or (B388_RS0122450 or WP_000133541.1) or (B388_RS0101730 or B388_RS0112015)

2. Gamma-Glutamylcysteine Synthetase, EC 6.3.2.2
   ATP + L-cysteine + L-glutamate => ADP + gamma-L-Glutamyl-L-cysteine + proton + hydrogenphosphate  (cytosol)
   Genes: WP_001196908.1 or B388_RS0118590 or WP_000611820.1

3. Glutathione Synthetase, EC 6.3.2.3
   ATP + gamma-L-Glutamyl-L-cysteine + Glycine => ADP + Reduced glutathione + proton + hydrogenphosphate  (cytosol)
   Genes: WP_000593248.1 or B388_RS0106360

4. Glutathione: 15-HPETE oxidoreductase
   15(S)-HPETE(1-) + 2 Reduced glutathione <=> Oxidized glutathione + Water + (15S)-15-Hydroxy-5,8,11-cis-13-trans-eicosatetraenoate  (cytosol)
   Genes: WP_001181565.1 or B388_RS0108160

5. glutathione disulfide reductase, EC 1.8.1.7
   2 Reduced glutathione + Nicotinamide adenine dinucleotide phosphate <=> Oxidized glutathione + proton + Nicotinamide adenine dinucleotide phosphate - reduced  (cytosol)
   Genes: B388_RS0114160

6. Glutathione Peroxidase, EC 1.11.1.9
   2 Reduced glutathione + Hydrogen peroxide => Oxidized glutathione + 2 Water  (cytosol)
   Genes: (WP_001181565.1 or B388_RS0108160) or (WP_001181565.1 or B388_RS0108160)

7. Glutathione:poly(4-glutamyl-cysteinyl)glycine 4-glutamylcysteinyltransferase
   (gamma-Glutamylcysteine)n-glycine + Reduced glutathione <=> [Glu(-Cys)]n+1-Gly + Glycine  (cytosol)
   Genes: WP_000805112.1

8. (5-L-Glutamyl)-L-Amino-Acid 5-Glutamyltransferase (Cyclizing), EC 2.3.2.4
   gamma-L-Glutamyl-L-cysteine => 5-oxoprolinate + L-cysteine  (cytosol)
   Genes: WP_001219167.1

9. 5-Oxoproline Amidohydrolase (ATP-Hydrolysing) (Ir), EC 3.5.2.9
   5-oxoprolinate + ATP + 2 Water => ADP + L-glutamate + proton + hydrogenphosphate  (cytosol)
   Genes: WP_000105550.1 or B388_RS0106275

10. (5-Glutamyl)-peptide:amino-acid 5-glutamyltransferase, EC 2.3.2.2
   L-3-Cyanoalanine + L-glutamate + proton <=> gamma-Glutamyl-beta-cyanoalanine + Water  (cytosol)
   Genes: B388_RS0114390

11. (5-Glutamyl)-peptide:amino-acid 5-glutamyltransferase, EC 2.3.2.2
   L-3-Cyanoalanine + L-glutamate + 2 proton => gamma-Glutamyl-3-aminopropiononitrile + Carbon dioxide + Water  (cytosol)
   Genes: B388_RS0114390

12. Gamma-glutamyltransferase, EC 2.3.2.2
   L-cysteinylglycine + L-glutamate => Reduced glutathione + Water  (cytosol)
   Genes: B388_RS0114390

13. trypanothione:hydroperoxide oxidoreductase
   N1,N8-Bis(glutathionyl)spermidine + Hydroperoxide <=> Water + ROH + Trypanothione disulfide  (cytosol)
   Genes: WP_000152297.1 or WP_001068686.1

Genes: B388_RS0114390, WP_001018214.1, B388_RS0100135, B388_RS0101900, B388_RS0109680, B388_RS0103445, B388_RS0112015, B388_RS0122450, WP_000133541.1, B388_RS0101730, WP_001196908.1, B388_RS0118590, WP_000611820.1, WP_001181565.1, B388_RS0108160, B388_RS0114160, WP_000593248.1, B388_RS0106360, WP_000105550.1, B388_RS0106275, WP_000805112.1, WP_000152297.1, WP_001068686.1, WP_001219167.1

Subsystem: Glutathione metabolism